One subsystem of SRR9275274.asm1 (Gibbons-Lab/2021_microbiome_course_data), a genome-scale metabolic model of an organism or community that the file does not name: 18 reactions and 22 genes.
The model file names no subsystems; reactions are grouped by the subsystem or pathway that their identifiers have in BiGG, VMH, KEGG or MetaCyc, so a group may be only a fragment of its pathway.

reaction | equation | compartment | EC | gene rule | PMID
Aminopropanol dehydrogenase reversible | Aminoacetone + H+ + NADH <-> 1-Aminopropan-2-ol + NAD+ | cytosol | 1.1.1.75, 2.3.1.37 | - | -
Aspartate kinase | L-Aspartate + ATP <-> 4-Phospho-L-aspartate + ADP | cytosol | 2.7.2.4 | k141_78_55 or k141_86_18 or k141_8_28 | -
Aspartate-semialdehyde dehydrogenase | L-Aspartate 4-semialdehyde + NADP+ + Phosphate <-> 4-Phospho-L-aspartate + H+ + NADPH | cytosol | 1.2.1.11 | k141_19_26 | -
L-allo-threonine dehydrogenase | L-Allo-threonine + NADP+ <-> L-2-Amino-3-oxobutanoate + H+ + NADPH | cytosol | 1.1.1.381 | k141_39_67 | -
Homoserine dehydrogenase (NADPH) | L-Homoserine + NADP+ <-> L-Aspartate 4-semialdehyde + H+ + NADPH | cytosol | 1.1.1.3 | k141_86_18 | -
Dihydrodipicolinate synthase | L-Aspartate 4-semialdehyde + Pyruvate -> 2,3-Dihydrodipicolinate + 2 H2O + H+ | cytosol | - | k141_23_33 | -
Dihydrodipicolinate reductase (NADPH) | 2,3-Dihydrodipicolinate + H+ + NADPH -> NADP+ + 2,3,4,5-Tetrahydrodipicolinate | cytosol | 1.3.1.26 | k141_30_111 | -
Tetrahydrodipicolinate succinylase | H2O + Succinyl-CoA + 2,3,4,5-Tetrahydrodipicolinate -> CoA + N-Succinyl-2-L-amino-6-oxoheptanedioate | cytosol | 2.3.1.117 | k141_39_15 | -
Succinyldiaminopimelate transaminase | 2-Oxoglutarate + N-Succinyl-LL-2,6-diaminoheptanedioate <-> L-Glutamate + N-Succinyl-2-L-amino-6-oxoheptanedioate | cytosol | 2.6.1.17 | k141_30_150 or k141_32_105 or k141_39_60 or k141_49_20 or k141_8_12 | -
Homoserine kinase | ATP + L-Homoserine -> ADP + H+ + O-Phospho-L-homoserine | cytosol | 2.7.1.39 | - | -
Threonine synthase | H2O + O-Phospho-L-homoserine -> Phosphate + L-Threonine | cytosol | 4.2.3.1 | k141_86_20 | -
Threonine aldolase | L-Threonine -> Acetaldehyde + Glycine | cytosol | 4.1.2.48, 4.1.2.5 | k141_37_92 or k141_89_337 or k141_89_87 | -
Phospho-L-threonine phosphatase (periplasmic) | H2O + L-Threonine O-3-phosphate -> Phosphate + L-Threonine | periplasm | 3.1.3 | k141_49_34 | -
Succinyl-diaminopimelate desuccinylase | H2O + N-Succinyl-LL-2,6-diaminoheptanedioate -> LL-2,6-Diaminoheptanedioate + Succinate | cytosol | 3.5.1.18 | k141_38_118 | -
Diaminopimelate epimerase | LL-2,6-Diaminoheptanedioate <-> Meso-2,6-Diaminoheptanedioate | cytosol | 5.1.1.7 | k141_23_132 | -
Diaminopimelate decarboxylase | Meso-2,6-Diaminoheptanedioate + H+ -> CO2 + L-Lysine | cytosol | 4.1.1.20 | k141_78_57 | -
Lysine decarboxylase | H+ + L-Lysine -> 1,5-Diaminopentane + CO2 | cytosol | 4.1.1.18 | k141_90_100 | -
L-allo-Threonine Aldolase | L-Allo-threonine -> Acetaldehyde + Glycine | cytosol | - | k141_37_92 or k141_89_337 | -

Subsystem: Threonine and Lysine Metabolism